Bifidobacterium longum infantis ATCC 15697 (SysBioengLab/iLR578): Fructose and mannose metabolism
Organism: Bifidobacterium longum subsp. infantis
9 reactions and 2 genes.

1. D-Fructose 1-Phosphate D-Glyceraldehyde-3-Phosphate-Lyase (FBA2), EC 4.1.2.13
   D-Fructose 1-phosphate ⇌ Dihydroxyacetone phosphate + D-Glyceraldehyde  (cytosol)
   Genes: Blon_0120

2. L-fuculose 1-phosphate aldolase (FCLPA), EC 4.1.2.17
   L-Fuculose 1-phosphate ⇌ Dihydroxyacetone phosphate + (S)-lactaldehyde  (cytosol)

3. L-fucose isomerase (FCI), EC 5.3.1.25
   L-fucose ⇌ L-fuculose  (cytosol)

4. L-fuculokinase (FCLK), EC 2.7.1.51
   ATP + L-fuculose → ADP + L-Fuculose 1-phosphate + proton  (cytosol)

5. Hexokinase (D-Mannose:ATP) (HEX4), EC 2.7.1.1, 2.7.1.7
   ATP + D-Mannose → ADP + proton + D-Mannose 6-phosphate  (cytosol)

6. Mannose-6-Phosphate Isomerase (MAN6PI), EC 5.3.1.8
   D-Mannose 6-phosphate ⇌ D-Fructose 6-phosphate  (cytosol)

7. D-Fructose-6-phosphate D-erythrose-4-phosphate-lyase (F6PE4PL), EC 4.1.2.22
   D-Fructose 6-phosphate + hydrogenphosphate → Acetyl phosphate + D-Erythrose 4-phosphate + Water  (cytosol)
   Genes: Blon_1722

8. D-mannitol dehydrogenase (MANAD_D), EC 1.1.1.67, 1.1.1.11
   D-Mannitol + Nicotinamide adenine dinucleotide ⇌ D-Fructose + proton + Nicotinamide adenine dinucleotide - reduced  (cytosol)

9. Hexokinase (D-Fructose:ATP) (HEX7), EC 2.7.1.1, 2.7.1.4
   ATP + D-Fructose → ADP + D-Fructose 6-phosphate + proton  (cytosol)

Genes: Blon_1722, Blon_0120